Pathway: Streptomycin biosynthesis - Streptococcus pyogenes MGAS9429 (serotype M12)
KEGG pathway spk00521
Organism: Streptococcus pyogenes MGAS9429 (serotype M12) (Prokaryotes > Bacteria > Bacilli > Streptococcus)
Projected from a reference pathway through KEGG orthologs, so not all of it need apply to this organism.
Class: Metabolism > Biosynthesis of other secondary metabolites

## dTDP-L-Rha biosynthesis, Glc-1P => dTDP-L-Rha (module M00793, complete in this genome)
1) D-Glucose 1-phosphate => dTDP-glucose. dTTP + D-Glucose 1-phosphate <=> Diphosphate + dTDP-glucose (R02328, EC 2.7.7.24). Catalysed by glucose-1-phosphate thymidylyltransferase: cpsFO (MGAS9429_Spy0792).
2) dTDP-glucose => dTDP-4-oxo-6-deoxy-D-glucose. dTDP-glucose <=> dTDP-4-oxo-6-deoxy-D-glucose + H2O (R06513, EC 4.2.1.46). Catalysed by dTDP-glucose 4,6-dehydratase: cpsFQ (MGAS9429_Spy0794).
3) dTDP-4-oxo-6-deoxy-D-glucose <=> dTDP-4-dehydro-beta-L-rhamnose (R06514, EC 5.1.3.13). Catalysed by dTDP-4-dehydrorhamnose 3,5-epimerase: cpsFP (MGAS9429_Spy0793).
4) dTDP-4-dehydro-beta-L-rhamnose => dTDP-L-rhamnose. dTDP-L-rhamnose + NADP+ <=> dTDP-4-dehydro-beta-L-rhamnose + NADPH + H+ (R02777, EC 1.1.1.133). Catalysed by dTDP-4-dehydrorhamnose reductase: rmlD (MGAS9429_Spy0656).

## Further reactions
D-Glucose 1-phosphate <=> D-Glucose 6-phosphate (R08639, EC 5.4.2.2). Catalysed by phosphoglucomutase: pgmA (MGAS9429_Spy1041), MGAS9429_Spy1229.
1D-myo-Inositol 3-phosphate => myo-Inositol. 1D-myo-Inositol 3-phosphate + H2O <=> myo-Inositol + Orthophosphate (R01187, EC 3.1.3.25). Catalysed by myo-inositol-1(or 4)-monophosphatase: MGAS9429_Spy1061.
D-Glucose => D-Glucose 6-phosphate. ATP + D-Glucose <=> ADP + D-Glucose 6-phosphate (R00299, EC 2.7.1.2). Catalysed by glucokinase: glcK (MGAS9429_Spy1252).

## Modules complete in this genome
dTDP-L-Rha biosynthesis, Glc-1P => dTDP-L-Rha (M00793)
